Oxidative Phosphorylation in an organism or community that the file does not name
Subsystem of P1_B12 (Mvgnu/glyclact), a genome-scale metabolic model of an organism or community that the file does not name. It holds 53 reactions and 114 genes.
The model file names no subsystems; reactions are grouped by the subsystem or pathway that their identifiers have in BiGG, VMH, KEGG or MetaCyc, so a group may be only a fragment of its pathway.

reaction | equation | compartment | EC | gene rule | PMID
ATPS4rpp: ATP synthase (four protons for one ATP) (periplasm) | ADP [cytosol] + 4 H+ [periplasm] + Phosphate [cytosol] <=> ATP [cytosol] + H2O [cytosol] + 3 H+ [cytosol] | several | 3.6.3.14 | (BKBDPBAP_01450 and BKBDPBAP_01451 and BKBDPBAP_01452 and BKBDPBAP_01453 and BKBDPBAP_01455 and BKBDPBAP_01456) or (BKBDPBAP_01450 and BKBDPBAP_01451 and BKBDPBAP_01452 and BKBDPBAP_01453 and BKBDPBAP_01454 and BKBDPBAP_01455 and BKBDPBAP_01456 and BKBDPBAP_01457) or (BKBDPBAP_01450 and BKBDPBAP_01451 and BKBDPBAP_01452 and BKBDPBAP_01453 and BKBDPBAP_01454 and BKBDPBAP_01455 and BKBDPBAP_01456 and BKBDPBAP_01457 and BKBDPBAP_01458) | -
CYTBDpp: Cytochrome oxidase bd (ubiquinol-8: 2 protons) (periplasm) | 2 H+ [cytosol] + 0.5 O2 [cytosol] + Ubiquinol-8 [cytosol] => H2O [cytosol] + 2 H+ [periplasm] + Ubiquinone-8 [cytosol] | several | - | BKBDPBAP_01557 or (BKBDPBAP_00689 and BKBDPBAP_00690) or (BKBDPBAP_01557 and BKBDPBAP_01558) or (BKBDPBAP_02375 and BKBDPBAP_02376) or (BKBDPBAP_01557 and BKBDPBAP_01558 and BKBDPBAP_01559) | -
CYTBO3_4pp: Cytochrome oxidase bo3 (ubiquinol-8: 4 protons) (periplasm) | 4 H+ [cytosol] + 0.5 O2 [cytosol] + Ubiquinol-8 [cytosol] => H2O [cytosol] + 4 H+ [periplasm] + Ubiquinone-8 [cytosol] | several | - | (BKBDPBAP_00820 and BKBDPBAP_00821 and BKBDPBAP_00822) or (BKBDPBAP_00819 and BKBDPBAP_00820 and BKBDPBAP_00821 and BKBDPBAP_00822) | -
FDH4pp: Formate dehydrogenase (quinone-8) (periplasm) | Formate [periplasm] + 2 H+ [cytosol] + Ubiquinone-8 [cytosol] => CO2 [periplasm] + H+ [periplasm] + Ubiquinol-8 [cytosol] | several | - | (BKBDPBAP_02321 and BKBDPBAP_02322 and BKBDPBAP_02323) or (BKBDPBAP_02323 and BKBDPBAP_03996 and BKBDPBAP_03997) or (BKBDPBAP_03995 and BKBDPBAP_03996 and BKBDPBAP_03997) | -
FDH4pp_1: Formate dehydrogenase (quinone-8) (periplasm) | Formate [periplasm] + 2 H+ [cytosol] + Ubiquinone-8 [cytosol] => CO2 [cytosol] + H+ [periplasm] + Ubiquinol-8 [cytosol] | several | 1.2.2.1 | (BKBDPBAP_02321 and BKBDPBAP_02322 and BKBDPBAP_02323) or (BKBDPBAP_03995 and BKBDPBAP_03996 and BKBDPBAP_03997) | -
G3PD5: Glycerol-3-phosphate dehydrogenase (ubiquinone-8) | Glycerol 3-phosphate + Ubiquinone-8 => Dihydroxyacetone phosphate + Ubiquinol-8 | cytosol | - | BKBDPBAP_01129 or (BKBDPBAP_02014 and BKBDPBAP_02015 and BKBDPBAP_02016) | -
GLCDpp: Glucose dehydrogenase (ubiquinone-8 as acceptor) (periplasm) | D-Glucose [periplasm] + H2O [periplasm] + Ubiquinone-8 [cytosol] => D-Gluconate [periplasm] + H+ [periplasm] + Ubiquinol-8 [cytosol] | several | - | BKBDPBAP_01683 or BKBDPBAP_03276 | -
HYD1pp: Hydrogenase (ubiquinone-8: 2 protons) (periplasm) | Hydrogen [cytosol] + 2 H+ [cytosol] + Ubiquinone-8 [cytosol] => 2 H+ [periplasm] + Ubiquinol-8 [cytosol] | several | - | BKBDPBAP_00696 or (BKBDPBAP_00695 and BKBDPBAP_00696) or (BKBDPBAP_03769 and BKBDPBAP_03772) or (BKBDPBAP_00694 and BKBDPBAP_00695 and BKBDPBAP_00696) or (BKBDPBAP_03769 and BKBDPBAP_03770 and BKBDPBAP_03771 and BKBDPBAP_03772) or (BKBDPBAP_04281 and BKBDPBAP_04282 and BKBDPBAP_04283 and BKBDPBAP_04284) or (BKBDPBAP_04279 and BKBDPBAP_04280 and BKBDPBAP_04281 and BKBDPBAP_04283 and BKBDPBAP_04284) or (BKBDPBAP_04279 and BKBDPBAP_04280 and BKBDPBAP_04281 and BKBDPBAP_04282 and BKBDPBAP_04283 and BKBDPBAP_04284) | -
LDH_D2: D-lactate dehydrogenase | D-Lactate + Ubiquinone-8 => Pyruvate + Ubiquinol-8 | cytosol | - | BKBDPBAP_02128 | -
POX: Pyruvate oxidase | H2O + Pyruvate + Ubiquinone-8 => Acetate + CO2 + Ubiquinol-8 | cytosol | - | BKBDPBAP_02167 | -
L_LACD2: L-Lactate dehydrogenase (ubiquinone) | L-Lactate + Ubiquinone-8 => Pyruvate + Ubiquinol-8 | cytosol | 1.1.2.3 | BKBDPBAP_01291 or (BKBDPBAP_03517 and BKBDPBAP_03518 and BKBDPBAP_03519) | -
NADH16pp: NADH dehydrogenase (ubiquinone-8 & 3 protons) (periplasm) | 4 H+ [cytosol] + Nicotinamide adenine dinucleotide - reduced [cytosol] + Ubiquinone-8 [cytosol] => 3 H+ [periplasm] + Nicotinamide adenine dinucleotide [cytosol] + Ubiquinol-8 [cytosol] | several | 1.6.5.3 | (BKBDPBAP_01974 and BKBDPBAP_01975 and BKBDPBAP_01977 and BKBDPBAP_01980 and BKBDPBAP_01981 and BKBDPBAP_01983) or (BKBDPBAP_01973 and BKBDPBAP_01974 and BKBDPBAP_01975 and BKBDPBAP_01976 and BKBDPBAP_01977 and BKBDPBAP_01980 and BKBDPBAP_01981 and BKBDPBAP_01982 and BKBDPBAP_01983 and BKBDPBAP_01984 and BKBDPBAP_01985) or (BKBDPBAP_01973 and BKBDPBAP_01974 and BKBDPBAP_01975 and BKBDPBAP_01976 and BKBDPBAP_01977 and BKBDPBAP_01979 and BKBDPBAP_01980 and BKBDPBAP_01981 and BKBDPBAP_01982 and BKBDPBAP_01983 and BKBDPBAP_01984 and BKBDPBAP_01985) or (BKBDPBAP_01974 and BKBDPBAP_01975 and BKBDPBAP_01976 and BKBDPBAP_01977 and BKBDPBAP_01979 and BKBDPBAP_01980 and BKBDPBAP_01981 and BKBDPBAP_01982 and BKBDPBAP_01983 and BKBDPBAP_01984 and BKBDPBAP_01985 and BKBDPBAP_01986) or (BKBDPBAP_01973 and BKBDPBAP_01974 and BKBDPBAP_01975 and BKBDPBAP_01976 and BKBDPBAP_01977 and BKBDPBAP_01979 and BKBDPBAP_01980 and BKBDPBAP_01981 and BKBDPBAP_01982 and BKBDPBAP_01983 and BKBDPBAP_01984 and BKBDPBAP_01985 and BKBDPBAP_01986) | -
NADH5: NADH dehydrogenase (ubiquinone-8 ) | H+ + Nicotinamide adenine dinucleotide - reduced + Ubiquinone-8 => Nicotinamide adenine dinucleotide + Ubiquinol-8 | cytosol | - | BKBDPBAP_00298 or BKBDPBAP_01202 or BKBDPBAP_01439 or BKBDPBAP_01880 or BKBDPBAP_03189 | -
NADPHQR2: NADPH Quinone Reductase (Ubiquinone-8) | H+ + Nicotinamide adenine dinucleotide phosphate - reduced + Ubiquinone-8 => Nicotinamide adenine dinucleotide phosphate + Ubiquinol-8 | cytosol | - | BKBDPBAP_03795 or BKBDPBAP_04188 | -
NADTRHD: NAD transhydrogenase | Nicotinamide adenine dinucleotide + Nicotinamide adenine dinucleotide phosphate - reduced => Nicotinamide adenine dinucleotide - reduced + Nicotinamide adenine dinucleotide phosphate | cytosol | 1.6.1.1, 1.6.1.2, 1.6.1.3 | BKBDPBAP_03907 or (BKBDPBAP_02240 and BKBDPBAP_02241) | -
NO3R1pp: Nitrate reductase (Ubiquinol-8) (periplasm) | 2 H+ [cytosol] + Nitrate [cytosol] + Ubiquinol-8 [cytosol] => H2O [cytosol] + 2 H+ [periplasm] + Nitrite [cytosol] + Ubiquinone-8 [cytosol] | several | - | (BKBDPBAP_02332 and BKBDPBAP_02333 and BKBDPBAP_02334 and BKBDPBAP_02335) or (BKBDPBAP_04403 and BKBDPBAP_04404 and BKBDPBAP_04405 and BKBDPBAP_04406) | -
NTRIR2x: Nitrite Reductase (NADH) | 5 H+ + 3 Nicotinamide adenine dinucleotide - reduced + Nitrite => 2 H2O + 3 Nicotinamide adenine dinucleotide + Ammonium | cytosol | 1.7.1.15, 1.7.1.4 | BKBDPBAP_01086 or (BKBDPBAP_01086 and BKBDPBAP_01087) | -
PPK: Polyphosphate kinase | ATP + Phosphate => ADP + Diphosphate | cytosol | - | BKBDPBAP_03667 | -
PPK2: Polyphosphate kinase | ATP + Diphosphate => ADP + Inorganic triphosphate | cytosol | - | BKBDPBAP_03667 | -
QMO2: Quinol monooxygenase (Ubiquinol-8) | 2 O2 + Ubiquinol-8 => 2 H+ + 2 Superoxide anion + Ubiquinone-8 | cytosol | - | BKBDPBAP_03796 | -
SUCDi: Succinate dehydrogenase (irreversible) | Ubiquinone-8 + Succinate => Fumarate + Ubiquinol-8 | cytosol | - | (BKBDPBAP_01527 and BKBDPBAP_01528) or (BKBDPBAP_01526 and BKBDPBAP_01527 and BKBDPBAP_01528) or (BKBDPBAP_01525 and BKBDPBAP_01526 and BKBDPBAP_01527 and BKBDPBAP_01528) | -
TETDHpp3: Tetrathionate Dehydrogenase ubiquinone 8  periplasm | Ubiquinol-8 [cytosol] + Tetrathionate [periplasm] => 2 H+ [periplasm] + Ubiquinone-8 [cytosol] + 2 Thiosulfate [periplasm] | several | - | BKBDPBAP_04578 and BKBDPBAP_04579 and BKBDPBAP_04580 | -
TSULDHpp1: Thiosulfate Dehydrogenase menaquinone 8  periplasm | 2 H+ [periplasm] + Menaquinol 8 [cytosol] + Thiosulfate [periplasm] => Hydrogen sulfide [periplasm] + 2 H+ [cytosol] + Menaquinone 8 [cytosol] + Sulfite [periplasm] | several | - | BKBDPBAP_02558 and BKBDPBAP_02559 and BKBDPBAP_02560 | -
FDH5pp: Formate Dehydrogenase (menaquinone-8) (periplasm) | Formate [periplasm] + 2 H+ [cytosol] + Menaquinone 8 [cytosol] => CO2 [periplasm] + H+ [periplasm] + Menaquinol 8 [cytosol] | several | - | (BKBDPBAP_02321 and BKBDPBAP_02322 and BKBDPBAP_02323) or (BKBDPBAP_02323 and BKBDPBAP_03996 and BKBDPBAP_03997) or (BKBDPBAP_03995 and BKBDPBAP_03996 and BKBDPBAP_03997) | -
CYTBD2pp: Cytochrome oxidase bd (menaquinol-8: 2 protons) (periplasm) | 2 H+ [cytosol] + Menaquinol 8 [cytosol] + 0.5 O2 [cytosol] => H2O [cytosol] + 2 H+ [periplasm] + Menaquinone 8 [cytosol] | several | - | BKBDPBAP_01557 or BKBDPBAP_04115 or (BKBDPBAP_00689 and BKBDPBAP_00690) | -
FDH5pp_1: Formate Dehydrogenase (menaquinone-8) (periplasm) | Formate [periplasm] + 2 H+ [cytosol] + Menaquinone 8 [cytosol] => CO2 [cytosol] + H+ [periplasm] + Menaquinol 8 [cytosol] | several | 1.2.2.1 | (BKBDPBAP_02321 and BKBDPBAP_02322 and BKBDPBAP_02323) or (BKBDPBAP_03995 and BKBDPBAP_03996 and BKBDPBAP_03997) | -
DMSOR1pp: Dimethyl sulfoxide reductase (Menaquinol 8) (periplasm) | Dimethyl sulfoxide [periplasm] + Menaquinol 8 [cytosol] => Dimethyl sulfide [periplasm] + H2O [periplasm] + Menaquinone 8 [cytosol] | several | - | BKBDPBAP_00936 or BKBDPBAP_04584 or (BKBDPBAP_00935 and BKBDPBAP_00936) or (BKBDPBAP_01766 and BKBDPBAP_01768 and BKBDPBAP_02260) or (BKBDPBAP_02259 and BKBDPBAP_02260 and BKBDPBAP_02261) | -
G3PD6: Glycerol-3-phosphate dehydrogenase (menaquinone-8) | Glycerol 3-phosphate + Menaquinone 8 => Dihydroxyacetone phosphate + Menaquinol 8 | cytosol | - | BKBDPBAP_02014 and BKBDPBAP_02015 and BKBDPBAP_02016 | -
NO3R2pp: Nitrate reductase (Menaquinol-8) (periplasm) | 2 H+ [cytosol] + Menaquinol 8 [cytosol] + Nitrate [cytosol] => H2O [cytosol] + 2 H+ [periplasm] + Menaquinone 8 [cytosol] + Nitrite [cytosol] | several | - | (BKBDPBAP_02332 and BKBDPBAP_02333 and BKBDPBAP_02334 and BKBDPBAP_02335) or (BKBDPBAP_04403 and BKBDPBAP_04404 and BKBDPBAP_04405 and BKBDPBAP_04406) | -
HYD2pp: Hydrogenase (menaquinone8: 2 protons) (periplasm) | Hydrogen [cytosol] + 2 H+ [cytosol] + Menaquinone 8 [cytosol] => 2 H+ [periplasm] + Menaquinol 8 [cytosol] | several | - | BKBDPBAP_00696 or (BKBDPBAP_00695 and BKBDPBAP_00696) or (BKBDPBAP_03769 and BKBDPBAP_03772) or (BKBDPBAP_00694 and BKBDPBAP_00695 and BKBDPBAP_00696) or (BKBDPBAP_03769 and BKBDPBAP_03770 and BKBDPBAP_03771 and BKBDPBAP_03772) | -
QMO3: Quinol monooxygenase (menaquinol 8) | Menaquinol 8 + 2 O2 => 2 H+ + Menaquinone 8 + 2 Superoxide anion | cytosol | - | BKBDPBAP_03796 | -
L_LACD3: L-Lactate dehydrogenase (menaquinone) | L-Lactate + Menaquinone 8 => Menaquinol 8 + Pyruvate | cytosol | 1.1.2.3 | BKBDPBAP_01291 or (BKBDPBAP_03517 and BKBDPBAP_03518 and BKBDPBAP_03519) | -
TETDHpp1: Tetrathionate Dehydrogenase menaquinone 8  periplasm | Menaquinol 8 [cytosol] + Tetrathionate [periplasm] => 2 H+ [periplasm] + Menaquinone 8 [cytosol] + 2 Thiosulfate [periplasm] | several | - | BKBDPBAP_04578 and BKBDPBAP_04579 and BKBDPBAP_04580 | -
NADH10: NADH dehydrogenase (menaquinone-8 & 0 protons) | H+ + Menaquinone 8 + Nicotinamide adenine dinucleotide - reduced => Menaquinol 8 + Nicotinamide adenine dinucleotide | cytosol | - | BKBDPBAP_00298 or BKBDPBAP_01202 or BKBDPBAP_01439 or BKBDPBAP_01880 or BKBDPBAP_03189 | -
TMAOR1pp: Trimethylamine N-oxide reductase (menaquinol 8) (periplasm) | H+ [periplasm] + Menaquinol 8 [cytosol] + Trimethylamine N-oxide [periplasm] => H2O [periplasm] + Menaquinone 8 [cytosol] + Trimethylamine [periplasm] | several | - | BKBDPBAP_00936 or (BKBDPBAP_00931 and BKBDPBAP_00932) or (BKBDPBAP_00935 and BKBDPBAP_00936) | -
NADH17pp: NADH dehydrogenase (menaquinone-8 & 3 protons) (periplasm) | 4 H+ [cytosol] + Menaquinone 8 [cytosol] + Nicotinamide adenine dinucleotide - reduced [cytosol] => 3 H+ [periplasm] + Menaquinol 8 [cytosol] + Nicotinamide adenine dinucleotide [cytosol] | several | 1.6.5.3 | (BKBDPBAP_01974 and BKBDPBAP_01975 and BKBDPBAP_01977 and BKBDPBAP_01980 and BKBDPBAP_01981 and BKBDPBAP_01983) or (BKBDPBAP_01973 and BKBDPBAP_01974 and BKBDPBAP_01975 and BKBDPBAP_01976 and BKBDPBAP_01977 and BKBDPBAP_01980 and BKBDPBAP_01981 and BKBDPBAP_01982 and BKBDPBAP_01983 and BKBDPBAP_01984 and BKBDPBAP_01985) or (BKBDPBAP_01973 and BKBDPBAP_01974 and BKBDPBAP_01975 and BKBDPBAP_01976 and BKBDPBAP_01977 and BKBDPBAP_01979 and BKBDPBAP_01980 and BKBDPBAP_01981 and BKBDPBAP_01982 and BKBDPBAP_01983 and BKBDPBAP_01984 and BKBDPBAP_01985) or (BKBDPBAP_01974 and BKBDPBAP_01975 and BKBDPBAP_01976 and BKBDPBAP_01977 and BKBDPBAP_01979 and BKBDPBAP_01980 and BKBDPBAP_01981 and BKBDPBAP_01982 and BKBDPBAP_01983 and BKBDPBAP_01984 and BKBDPBAP_01985 and BKBDPBAP_01986) or (BKBDPBAP_01973 and BKBDPBAP_01974 and BKBDPBAP_01975 and BKBDPBAP_01976 and BKBDPBAP_01977 and BKBDPBAP_01979 and BKBDPBAP_01980 and BKBDPBAP_01981 and BKBDPBAP_01982 and BKBDPBAP_01983 and BKBDPBAP_01984 and BKBDPBAP_01985 and BKBDPBAP_01986) | -
TTONR1pp: Trithionate Reductase | Menaquinol 8 [cytosol] + Trithionate [periplasm] => 4 H+ [cytosol] + Menaquinone 8 [cytosol] + Sulfite [periplasm] + Thiosulfate [periplasm] | several | - | BKBDPBAP_04578 and BKBDPBAP_04579 and BKBDPBAP_04580 | -
NADPHQR3: NADPH Quinone Reductase (Menaquinone-8) | H+ + Menaquinone 8 + Nicotinamide adenine dinucleotide phosphate - reduced => Menaquinol 8 + Nicotinamide adenine dinucleotide phosphate | cytosol | - | BKBDPBAP_03795 | -
TSULDHpp2: Thiosulfate Dehydrogenase Demethylmenaquinol 8  periplasm | 2-Demethylmenaquinol 8 [cytosol] + 2 H+ [periplasm] + Thiosulfate [periplasm] => 2-Demethylmenaquinone 8 [cytosol] + Hydrogen sulfide [periplasm] + 2 H+ [cytosol] + Sulfite [periplasm] | several | - | BKBDPBAP_02558 and BKBDPBAP_02559 and BKBDPBAP_02560 | -
G3PD7: Glycerol-3-phosphate dehydrogenase (demethylmenaquinone-8) | 2-Demethylmenaquinone 8 + Glycerol 3-phosphate => 2-Demethylmenaquinol 8 + Dihydroxyacetone phosphate | cytosol | 1.1.99.5 | BKBDPBAP_02014 and BKBDPBAP_02015 and BKBDPBAP_02016 | -
DMSOR2pp: Dimethyl sulfoxide reductase (Demethylmenaquinol 8) (periplasm) | 2-Demethylmenaquinol 8 [cytosol] + Dimethyl sulfoxide [periplasm] => 2-Demethylmenaquinone 8 [cytosol] + Dimethyl sulfide [periplasm] + H2O [periplasm] | several | - | BKBDPBAP_00936 or BKBDPBAP_04584 or (BKBDPBAP_00935 and BKBDPBAP_00936) or (BKBDPBAP_01766 and BKBDPBAP_01768 and BKBDPBAP_02260) | -
HYD3pp: Hydrogenase (Demethylmenaquinone-8: 2 protons) (periplasm) | 2-Demethylmenaquinone 8 [cytosol] + Hydrogen [cytosol] + 2 H+ [cytosol] => 2-Demethylmenaquinol 8 [cytosol] + 2 H+ [periplasm] | several | 1.18.99.1 | BKBDPBAP_00696 or (BKBDPBAP_00695 and BKBDPBAP_00696) or (BKBDPBAP_03769 and BKBDPBAP_03772) or (BKBDPBAP_00694 and BKBDPBAP_00695 and BKBDPBAP_00696) or (BKBDPBAP_03769 and BKBDPBAP_03770 and BKBDPBAP_03771 and BKBDPBAP_03772) | -
TETDHpp2: Tetrathionate Dehydrogenase Demethylmenaquinol 8 periplasm | 2-Demethylmenaquinol 8 [cytosol] + Tetrathionate [periplasm] => 2-Demethylmenaquinone 8 [cytosol] + 2 H+ [periplasm] + 2 Thiosulfate [periplasm] | several | - | BKBDPBAP_04578 and BKBDPBAP_04579 and BKBDPBAP_04580 | -
NADH18pp: NADH dehydrogenase (demethylmenaquinone-8 & 3 protons) (periplasm) | 2-Demethylmenaquinone 8 [cytosol] + 4 H+ [cytosol] + Nicotinamide adenine dinucleotide - reduced [cytosol] => 2-Demethylmenaquinol 8 [cytosol] + 3 H+ [periplasm] + Nicotinamide adenine dinucleotide [cytosol] | several | 1.6.5.3 | (BKBDPBAP_01974 and BKBDPBAP_01975 and BKBDPBAP_01977 and BKBDPBAP_01980 and BKBDPBAP_01981 and BKBDPBAP_01983) or (BKBDPBAP_01973 and BKBDPBAP_01974 and BKBDPBAP_01975 and BKBDPBAP_01976 and BKBDPBAP_01977 and BKBDPBAP_01980 and BKBDPBAP_01981 and BKBDPBAP_01982 and BKBDPBAP_01983 and BKBDPBAP_01984 and BKBDPBAP_01985) or (BKBDPBAP_01973 and BKBDPBAP_01974 and BKBDPBAP_01975 and BKBDPBAP_01976 and BKBDPBAP_01977 and BKBDPBAP_01979 and BKBDPBAP_01980 and BKBDPBAP_01981 and BKBDPBAP_01982 and BKBDPBAP_01983 and BKBDPBAP_01984 and BKBDPBAP_01985) or (BKBDPBAP_01974 and BKBDPBAP_01975 and BKBDPBAP_01976 and BKBDPBAP_01977 and BKBDPBAP_01979 and BKBDPBAP_01980 and BKBDPBAP_01981 and BKBDPBAP_01982 and BKBDPBAP_01983 and BKBDPBAP_01984 and BKBDPBAP_01985 and BKBDPBAP_01986) or (BKBDPBAP_01973 and BKBDPBAP_01974 and BKBDPBAP_01975 and BKBDPBAP_01976 and BKBDPBAP_01977 and BKBDPBAP_01979 and BKBDPBAP_01980 and BKBDPBAP_01981 and BKBDPBAP_01982 and BKBDPBAP_01983 and BKBDPBAP_01984 and BKBDPBAP_01985 and BKBDPBAP_01986) | -
TMAOR2pp: Trimethylamine N-oxide reductase (demethylmenaquinol 8) (periplasm) | 2-Demethylmenaquinol 8 [cytosol] + H+ [periplasm] + Trimethylamine N-oxide [periplasm] => 2-Demethylmenaquinone 8 [cytosol] + H2O [periplasm] + Trimethylamine [periplasm] | several | - | BKBDPBAP_00936 or (BKBDPBAP_00931 and BKBDPBAP_00932) or (BKBDPBAP_00935 and BKBDPBAP_00936) | -
NADH9: NADH dehydrogenase (demethylmenaquinone-8 & 0 protons) | 2-Demethylmenaquinone 8 + H+ + Nicotinamide adenine dinucleotide - reduced => 2-Demethylmenaquinol 8 + Nicotinamide adenine dinucleotide | cytosol | - | BKBDPBAP_00298 or BKBDPBAP_01202 or BKBDPBAP_01439 or BKBDPBAP_01880 or BKBDPBAP_03189 | -
NADPHQR4: NADPH Quinone Reductase (2-Demethylmenaquinone-8) | 2-Demethylmenaquinone 8 + H+ + Nicotinamide adenine dinucleotide phosphate - reduced => 2-Demethylmenaquinol 8 + Nicotinamide adenine dinucleotide phosphate | cytosol | - | BKBDPBAP_03795 | -
TSULDHpp3: Thiosulfate Dehydrogenase ubiquinone 8  periplasm | 2 H+ [periplasm] + Ubiquinol-8 [cytosol] + Thiosulfate [periplasm] => Hydrogen sulfide [periplasm] + 2 H+ [cytosol] + Ubiquinone-8 [cytosol] + Sulfite [periplasm] | several | - | BKBDPBAP_02558 and BKBDPBAP_02559 and BKBDPBAP_02560 | -
THD2pp: NAD(P) transhydrogenase (periplasm) | 2 H+ [periplasm] + Nicotinamide adenine dinucleotide - reduced [cytosol] + Nicotinamide adenine dinucleotide phosphate [cytosol] => 2 H+ [cytosol] + Nicotinamide adenine dinucleotide [cytosol] + Nicotinamide adenine dinucleotide phosphate - reduced [cytosol] | several | 1.6.1.1 | BKBDPBAP_02240 and BKBDPBAP_02241 | -
TRDR: Thioredoxin reductase (NADPH) | H+ + Nicotinamide adenine dinucleotide phosphate - reduced + Oxidized thioredoxin => Nicotinamide adenine dinucleotide phosphate + Reduced thioredoxin | cytosol | 1.6.4.5, 1.8.1.9 | BKBDPBAP_00898 or BKBDPBAP_01875 or BKBDPBAP_03577 or (BKBDPBAP_01759 and BKBDPBAP_03577) or (BKBDPBAP_01759 and BKBDPBAP_04337) | -
TTONR2pp: Trithionate Reductase | Ubiquinol-8 [cytosol] + Trithionate [extracellular space] => 4 H+ [cytosol] + Ubiquinone-8 [cytosol] + Sulfite [extracellular space] + Thiosulfate [extracellular space] | several | - | BKBDPBAP_04578 and BKBDPBAP_04579 and BKBDPBAP_04580 | -
CRNCBCT: Crotonobetainyl-CoA: carnitine CoA transferase | L-Carnitine + Crotonobetainyl-CoA <=> L-Carnitinyl-CoA + Crotonobetaine | cytosol | 2.8.3.21 | BKBDPBAP_03180 | -
CRNCDH: Carnityl-CoA dehydratse | L-Carnitinyl-CoA <=> Crotonobetainyl-CoA + H2O | cytosol | 4.2.1.149 | BKBDPBAP_03178 | -

Genes: BKBDPBAP_01450, BKBDPBAP_01451, BKBDPBAP_01452, BKBDPBAP_01453, BKBDPBAP_01455, BKBDPBAP_01456, BKBDPBAP_01454, BKBDPBAP_01457, BKBDPBAP_01458, BKBDPBAP_03180, BKBDPBAP_03178, BKBDPBAP_01557, BKBDPBAP_04115, BKBDPBAP_00689, BKBDPBAP_00690, BKBDPBAP_01558, BKBDPBAP_02375, BKBDPBAP_02376, BKBDPBAP_01559, BKBDPBAP_00820, BKBDPBAP_00821, BKBDPBAP_00822, BKBDPBAP_00819, BKBDPBAP_00936, BKBDPBAP_04584, BKBDPBAP_00935, BKBDPBAP_01766, BKBDPBAP_01768, BKBDPBAP_02260, BKBDPBAP_02259, BKBDPBAP_02261, BKBDPBAP_02321, BKBDPBAP_02322, BKBDPBAP_02323, BKBDPBAP_03996, BKBDPBAP_03997, BKBDPBAP_03995, BKBDPBAP_01129, BKBDPBAP_02014, BKBDPBAP_02015, BKBDPBAP_02016, BKBDPBAP_01683, BKBDPBAP_03276, BKBDPBAP_00696, BKBDPBAP_00695, BKBDPBAP_03769, BKBDPBAP_03772, BKBDPBAP_00694, BKBDPBAP_03770, BKBDPBAP_03771, BKBDPBAP_04281, BKBDPBAP_04282, BKBDPBAP_04283, BKBDPBAP_04284, BKBDPBAP_04279, BKBDPBAP_04280, BKBDPBAP_02128, BKBDPBAP_01291, BKBDPBAP_03517, BKBDPBAP_03518, BKBDPBAP_03519, BKBDPBAP_00298, BKBDPBAP_01202, BKBDPBAP_01439, BKBDPBAP_01880, BKBDPBAP_03189, BKBDPBAP_01974, BKBDPBAP_01975, BKBDPBAP_01977, BKBDPBAP_01980, BKBDPBAP_01981, BKBDPBAP_01983, BKBDPBAP_01973, BKBDPBAP_01976, BKBDPBAP_01982, BKBDPBAP_01984, BKBDPBAP_01985, BKBDPBAP_01979, BKBDPBAP_01986, BKBDPBAP_03795, BKBDPBAP_04188, BKBDPBAP_03907, BKBDPBAP_02240, BKBDPBAP_02241, BKBDPBAP_02332, BKBDPBAP_02333, BKBDPBAP_02334, BKBDPBAP_02335, BKBDPBAP_04403, BKBDPBAP_04404, BKBDPBAP_04405, BKBDPBAP_04406, BKBDPBAP_01086, BKBDPBAP_01087, BKBDPBAP_02167, BKBDPBAP_03667, BKBDPBAP_03796, BKBDPBAP_01527, BKBDPBAP_01528, BKBDPBAP_01526, BKBDPBAP_01525, BKBDPBAP_04578, BKBDPBAP_04579, BKBDPBAP_04580, BKBDPBAP_00931, BKBDPBAP_00932, BKBDPBAP_00898, BKBDPBAP_01875, BKBDPBAP_03577, BKBDPBAP_01759, BKBDPBAP_04337, BKBDPBAP_02558, BKBDPBAP_02559, BKBDPBAP_02560